AGORA2 Staphylococcus aureus subsp aureus Btn1260: Urea cycle
Organism: Staphylococcus aureus subsp aureus Btn1260
7 reactions and 6 genes.

- Acetyl-CoA + L-glutamate -> N-acetyl-L-glutamate(2-) + Coenzyme A + proton in the cytosol. N-acetylglutamate synthase (EC 2.3.1.1), encoded by 585148.3.2645_19_1.peg or 585148.3.2645_19_1.peg. MetaNetX MNXR30582.
- N(2)-acetyl-L-ornithine + Water <-> Acetate + Ornithine in the cytosol. Acetylornithine deacetylase, reversible (EC 3.5.1.14, 3.5.1.16), encoded by 585148.3.2647.peg. MetaNetX MNXR30607.
- Carbamoyl phosphate + Ornithine <-> L-citrulline + proton + hydrogenphosphate in the cytosol. ornithine carbamoyltransferase (EC 2.1.3.3), encoded by 585148.3.2424_21.peg or 585148.3.656_21.peg. MetaNetX MNXR51003.
- proton + Ornithine -> Carbon dioxide + Putrescine in the cytosol. Ornithine Decarboxylase (EC 4.1.1.17), no gene assigned. Rhea 22967; KEGG R00670; MetaNetX MNXR102209.
- S-Adenosylmethioninamine + Putrescine -> 5-Methylthioadenosine + proton + Spermidine in the cytosol. Spermidine Synthase (EC 2.5.1.16), no gene assigned. KEGG R01920; MetaNetX MNXR95860.
- 2-acetamido-5-oxopentanoate + Nicotinamide adenine dinucleotide phosphate + hydrogenphosphate <-> N-acetyl-L-gamma-glutamyl phosphate(3-) + proton + Nicotinamide adenine dinucleotide phosphate - reduced in the cytosol. N-acetyl-g-glutamyl-phosphate reductase (EC 1.2.1.38), encoded by 585148.3.2644.peg. MetaNetX MNXR571.
- L-arginine + Water -> Ornithine + Urea in the cytosol. Arginase (EC 3.5.3.1), encoded by SDAG_RS14885. Rhea 20572; KEGG R00551; MetaNetX MNXR95945.

Genes: 585148.3.2645_19_1.peg, 585148.3.2647.peg, 585148.3.2644.peg, SDAG_RS14885, 585148.3.2424_21.peg, 585148.3.656_21.peg